One subsystem of AGORA2 Pseudomonas stutzeri TS44, a genome-scale metabolic model of Pseudomonas stutzeri TS44, version 2.01: 13 reactions and 22 genes.
Reactions are grouped by the subsystem they have in other AGORA2 strains.

reaction | equation | compartment | EC | gene rule | PMID
Formate Dehydrogenase | Formate + NAD+ → CO2 + NADH | cytoplasm | 1.2.1.2 | YO5_RS01545 or YO5_RS01540 or YO5_RS01555 or YO5_RS01550 or YO5_RS10840 or YO5_RS10765 | -
glu-L[c]:ferredoxin oxidoreductase (transaminating) | Oxidized ferredoxin + 2 L-glutamate ⇌ 2-Oxoglutarate + Reduced ferredoxin + L-glutamine | cytoplasm | 1.4.7.1 | 477228.3.1210_5.peg | -
Glyoxylate synthase, reversible | CoA + H+ + L-malate ⇌ Acetyl-CoA + glyoxylate + H2O | cytoplasm | 2.3.3.9 | 477228.3.507_45.peg or 477228.3.585_45.peg | -
glyoxalate carboligase | 2 glyoxylate + H+ → 2-Hydroxy-3-oxopropanoate + CO2 | cytoplasm | 4.1.1.47 | YO5_RS15090 | -
hydroxypyruvate isomerase | 3-hydroxypyruvate ⇌ 2-Hydroxy-3-oxopropanoate | cytoplasm | 5.3.1.22 | YO5_RS04015 or YO5_RS15095 | -
tartronate semialdehyde reductase irreversible | 2-Hydroxy-3-oxopropanoate + H+ + NADH → D-glycerate + NAD+ | cytoplasm | - | YO5_RS04020 or YO5_RS15100 | -
tartronate semialdehyde reductase, NADP | 2-Hydroxy-3-oxopropanoate + H+ + NADPH ⇌ D-glycerate + NADP+ | cytoplasm | 1.1.1.60 | YO5_RS15100 or YO5_RS04020 | -
Glyoxylate Oxidase | glyoxylate + H2O + NAD+ → 2 H+ + NADH + oxalate(2-) | cytoplasm | - | YO5_RS19380 or YO5_RS01260 or YO5_RS16295 or YO5_RS17145 | -
Phosphoglycolate Phosphatase | 2-phosphonatoglycolate(3-) + H2O → glycolate + phosphate | cytoplasm | 3.1.3.18 | YO5_RS16535 | -
Glycolate oxidase | glycolate + O2 → glyoxylate + Hydrogen peroxide | cytoplasm | 1.1.3.15 | unknown gene and YO5_RS02560 | -
Glycolate oxidase | glycolate + Ubiquinone-8 → glyoxylate + Ubiquinol-8 | cytoplasm | 1.1.3.15 | YO5_RS02550 and YO5_RS02560 and YO5_RS02555 | -
Glycolate oxidase | glycolate + Menaquinone 8 → glyoxylate + Menaquinol 8 | cytoplasm | 1.1.3.15 | YO5_RS02550 and YO5_RS02560 and YO5_RS02555 | -
Glycolate oxidase | 2-Demethylmenaquinone 8 + glycolate → 2-Demethylmenaquinol 8 + glyoxylate | cytoplasm | 1.1.3.15 | YO5_RS02550 and YO5_RS02560 and YO5_RS02555 | -

Subsystem: Glyoxylate and dicarboxylate metabolism